Pyruvate metabolism in an organism or community that the file does not name
Subsystem of Pseudomonas_SEED_model (Waschina/gapseqEval), a genome-scale metabolic model of an organism or community that the file does not name. It holds 15 reactions and 18 genes.
The model file names no subsystems; reactions are grouped by the subsystem or pathway that their identifiers have in BiGG, VMH, KEGG or MetaCyc, so a group may be only a fragment of its pathway.

1. (S)-lactaldehyde:NAD+ oxidoreductase (rxn01053_c0), EC 1.2.1.-, 1.2.1.21, 1.2.1.22
   H2O + NAD + L-Lactaldehyde <-> NADH + 2 H+ + L-Lactate  (cytosol_0)
   Genes: 6666666.524384.peg.1082

2. (S)-Lactate:ferricytochrome-c 2-oxidoreductase (rxn00145_c0), EC 1.1.2.3
   2 Cytochrome c3+ + L-Lactate <-> Pyruvate + 2 H+ + 2 Cytochrome c2+  (cytosol_0)
   Genes: 6666666.524384.peg.2522 or 6666666.524384.peg.5030

3. Lactate ferricytochrome c 2 oxidoreductase (rxn00146_c0), EC 1.1.2.4
   2 Cytochrome c3+ + D-Lactate <-> Pyruvate + 2 H+ + 2 Cytochrome c2+  (cytosol_0)
   Genes: 6666666.524384.peg.978

4. Pyruvaldehyde:NAD+ oxidoreductase (rxn00149_c0), EC 1.2.1.22, 1.2.1.23, 1.2.1.3
   H2O + NAD + 2-Oxopropanal <-> NADH + Pyruvate + 2 H+  (cytosol_0)
   Genes: 6666666.524384.peg.2352 or 6666666.524384.peg.1321

5. ATP:pyruvate,water phosphotransferase (rxn00147_c0), EC 2.7.9.2
   H2O + ATP + Pyruvate -> Phosphate + AMP + Phosphoenolpyruvate + 3 H+  (cytosol_0)
   Genes: 6666666.524384.peg.1864

6. phosphate oxaloacetate carboxy lyase adding phosphatephosphoenolpyruvate forming (rxn00251_c0), EC 4.1.1.31
   Phosphate + Oxaloacetate + H+ <-> H2O + CO2 + Phosphoenolpyruvate  (cytosol_0)
   Genes: 6666666.524384.peg.3900

7. Lactate NAD plus oxidoreductase (rxn00500_c0), EC 1.1.1.28
   NAD + D-Lactate <-> NADH + Pyruvate + H+  (cytosol_0)
   Genes: 6666666.524384.peg.978 or 6666666.524384.peg.978

8. Lactaldehyde NAD plus 2 oxidoreductase (rxn01273_c0), EC 1.2.1.23
   H2O + NAD + D-Lactaldehyde <-> NADH + 2 H+ + D-Lactate  (cytosol_0)
   Genes: 6666666.524384.peg.1321 or 6666666.524384.peg.2352

9. diphosphate acetate phosphotransferase (rxn00230_c0), EC 2.7.2.12
   PPi + Acetate <-> Phosphate + Acetylphosphate  (cytosol_0)
   Genes: 6666666.524384.peg.5450

10. S Lactoylglutathione hydrolase (rxn01274_c0), EC 3.1.2.6
   H2O + (R)-S-Lactoylglutathione -> GSH + H+ + D-Lactate  (cytosol_0)
   Genes: 6666666.524384.peg.1912

11. S Lactoylglutathione methylglyoxal lyase isomerizing (rxn01834_c0), EC 4.4.1.5
   (R)-S-Lactoylglutathione <-> GSH + 2-Oxopropanal  (cytosol_0)
   Genes: 6666666.524384.peg.5386 or 6666666.524384.peg.753 or 6666666.524384.peg.3733

12. acetyl CoA glyoxylate C acetyltransferase thioester hydrolysing carboxymethyl forming (rxn00330_c0), EC 2.3.3.9, 4.1.3.2
   H2O + Acetyl-CoA + Glyoxalate -> CoA + H+ + L-Malate  (cytosol_0)
   Genes: 6666666.524384.peg.513

13. (S)-Malate:(acceptor) oxidoreductase (rxn00935_c0), EC 1.1.5.4
   FAD + H+ + L-Malate <-> Oxaloacetate + FADH2  (cytosol_0)
   Genes: 6666666.524384.peg.4894 or 6666666.524384.peg.3656

14. S malate NAD plus oxidoreductase decarboxylating (rxn00159_c0), EC 1.1.1.38, 1.1.1.39
   NAD + L-Malate -> NADH + CO2 + Pyruvate  (cytosol_0)
   Genes: 6666666.524384.peg.3677

15. (S)-Malate:NADP+ oxidoreductase(oxaloacetate-decarboxylating) (rxn00161_c0), EC 1.1.1.40
   NADP + L-Malate -> NADPH + CO2 + Pyruvate  (cytosol_0)
   Genes: 6666666.524384.peg.5320

Genes: 6666666.524384.peg.4894, 6666666.524384.peg.3656, 6666666.524384.peg.978, 6666666.524384.peg.2352, 6666666.524384.peg.1321, 6666666.524384.peg.1864, 6666666.524384.peg.3900, 6666666.524384.peg.2522, 6666666.524384.peg.5030, 6666666.524384.peg.1082, 6666666.524384.peg.3677, 6666666.524384.peg.5450, 6666666.524384.peg.5320, 6666666.524384.peg.1912, 6666666.524384.peg.513, 6666666.524384.peg.5386, 6666666.524384.peg.753, 6666666.524384.peg.3733